Cardiolipin Biosynthesis CL(12:0/13:0/i-22:0/24:0) (SMP0189911)

Organism: Homo sapiens
Category: Metabolite Pathway / Metabolic

Description:
Cardiolipin (CL) is an important component of the inner mitochondrial membrane where it constitutes about 20% of the total lipid composition. It is essential for the optimal function of numerous enzymes that are involved in mitochondrial energy metabolism (Wikipedia). Cardiolipin biosynthesis occurs mainly in the mitochondria, but there also exists an alternative synthesis route for CDP-diacylglycerol that takes place in the endoplasmic reticulum. This second route may supplement this pathway. All membrane-localized enzymes are coloured dark green in the image. First, dihydroxyacetone phosphate (or glycerone phosphate) from glycolysis is used by the cytosolic enzyme glycerol-3-phosphate dehydrogenase [NAD(+)] to synthesize sn-glycerol 3-phosphate. Second, the mitochondrial outer membrane enzyme glycerol-3-phosphate acyltransferase esterifies an acyl-group to the sn-1 position of sn-glycerol 3-phosphate to form 1-acyl-sn-glycerol 3-phosphate (lysophosphatidic acid or LPA). Third, the enzyme 1-acyl-sn-glycerol-3-phosphate acyltransferase converts LPA into phosphatidic acid (PA or 1,2-diacyl-sn-glycerol 3-phosphate) by esterifying an acyl-group to the sn-2 position of the glycerol backbone. PA is then transferred to the inner mitochondrial membrane to continue cardiolipin synthesis. Fourth, magnesium-dependent phosphatidate cytidylyltransferase catalyzes the conversion of PA into CDP-diacylglycerol. Fifth, CDP-diacylglycerol--glycerol-3-phosphate 3-phosphatidyltransferase synthesizes phosphatidylglycerophosphate (PGP). Sixth, phosphatidylglycerophosphatase and protein-tyrosine phosphatase dephosphorylates PGP to form phosphatidylglycerol (PG). Last, cardiolipin synthase catalyzes the synthesis of cardiolipin by transferring a phosphatidyl group from a second CDP-diacylglycerol to PG. It requires a divalent metal cation cofactor.

References:
PMID 16678169, PMID 21173190, PMID 22409430, PMID 16460752, PMID 24549054, PMID 7772607, PMID 14702039, PMID 17974005